One subsystem of EMBL GEMs Rhizobium leguminosarum OV483, a genome-scale metabolic model of Rhizobium leguminosarum OV483: 6 reactions and 8 genes.
The model file names no subsystems; reactions are grouped by the subsystem or pathway that their identifiers have in BiGG, VMH, KEGG or MetaCyc, so a group may be only a fragment of its pathway.

reaction | equation | compartment | EC | gene rule | PMID
Isocitrate lyase | Isocitrate => Glyoxylate + Succinate | cytosol | 4.1.3.1 | WP_037067301.1 | -
Malate synthase | Acetyl-CoA + Glyoxylate + H2O => CoA + H+ + L-Malate | cytosol | 2.3.3.9 | WP_037064492.1 | -
Malic enzyme (NADP) | L-Malate + NADP+ => CO2 + NADPH + Pyruvate | cytosol | 1.1.1.40 | WP_037060525.1 or WP_037068195.1 | -
Inorganic diphosphatase | H2O + Diphosphate => H+ + 2 Phosphate | cytosol | 3.6.1.1 | WP_037059180.1 or WP_037059624.1 or WP_037065730.1 | -
Inorganic triphosphatase | H2O + Inorganic triphosphate => H+ + Phosphate + Diphosphate | cytosol | 3.6.1.25 | WP_037059624.1 or WP_037065730.1 | -
Phosphoenolpyruvate carboxykinase | ATP + Oxaloacetate => ADP + CO2 + Phosphoenolpyruvate | cytosol | 4.1.1.49 | WP_037064526.1 | -

Genes: WP_037067301.1, WP_037064492.1, WP_037060525.1, WP_037068195.1, WP_037059180.1, WP_037059624.1, WP_037065730.1, WP_037064526.1

Subsystem: Anaplerotic Reactions